One subsystem of EMBL GEMs Rhizobium rhizosphaerae MH17, a genome-scale metabolic model of Rhizobium rhizosphaerae MH17: 12 reactions and 16 genes.
The model file names no subsystems; reactions are grouped by the subsystem or pathway that their identifiers have in BiGG, VMH, KEGG or MetaCyc, so a group may be only a fragment of its pathway.

reaction | equation | compartment | EC | gene rule | PMID
Oxoglutarate dehydrogenase (dihydrolipoamide S-succinyltransferase) | Coenzyme A + S Succinyldihydrolipoamide → Succinyl-CoA + Dihydrolipoamide | cytosol | 2.3.1.61 | WP_075634239.1 or WP_075635345.1 | -
Succinyl-CoA synthetase (ADP-forming) | ATP + Coenzyme A + Succinate ⇌ ADP + Phosphate + Succinyl-CoA | cytosol | 6.2.1.5 | WP_075634241.1 and WP_075634242.1 | -
Fumarase | Fumarate + H2O ⇌ L-Malate | cytosol | 4.2.1.2 | WP_075633741.1 | -
Malate dehydrogenase | L-Malate + Nicotinamide adenine dinucleotide ⇌ H+ + Nicotinamide adenine dinucleotide - reduced + Oxaloacetate | cytosol | 1.1.1.37 | WP_075632870.1 or WP_075633007.1 or WP_075634243.1 | -
Citrate synthase | Acetyl-CoA + H2O + Oxaloacetate → Citrate + Coenzyme A + H+ | cytosol | 2.3.3.3 | WP_075634191.1 or WP_075634192.1 or WP_075634821.1 | -
Aconitase | Citrate ⇌ Isocitrate | cytosol | 4.2.1.3 | WP_075634167.1 | -
Aconitase (half-reaction B, Isocitrate hydro-lyase) | Cis-Aconitate + H2O ⇌ Isocitrate | cytosol | 4.2.1.3 | WP_075634167.1 | -
Isocitrate dehydrogenase (NADP) | Isocitrate + Nicotinamide adenine dinucleotide phosphate ⇌ 2-Oxoglutarate + CO2 + Nicotinamide adenine dinucleotide phosphate - reduced | cytosol | 1.1.1.42 | WP_075633887.1 | -
Aconitase (half-reaction A, Citrate hydro-lyase) | Citrate ⇌ Cis-Aconitate + H2O | cytosol | 4.2.1.3 | WP_075634167.1 | -
Citrate lyase | Citrate → Acetate + Oxaloacetate | cytosol | 4.1.3.6 | WP_075635933.1 | -
Malate dehydrogenase (ubiquinone 8 as acceptor) | L-Malate + Ubiquinone-8 → Oxaloacetate + Ubiquinol-8 | cytosol | - | WP_075636013.1 | -
Succinate dehydrogenase | Flavin adenine dinucleotide reduced + Fumarate → Flavin adenine dinucleotide oxidized + Succinate | cytosol | 1.3.5.1 | WP_075635506.1 | -

Genes: WP_075634167.1, WP_075634239.1, WP_075635345.1, WP_075635933.1, WP_075634191.1, WP_075634192.1, WP_075634821.1, WP_075633741.1, WP_075633887.1, WP_075632870.1, WP_075633007.1, WP_075634243.1, WP_075636013.1, WP_075635506.1, WP_075634241.1, WP_075634242.1

Subsystem: Citric Acid Cycle